Thiamine metabolism in Roseburia intestinalis XB6B4
Subsystem of Path2Models BMID000000142310, a genome-scale metabolic model of Roseburia intestinalis XB6B4. It holds 11 reactions and 9 genes.
The model assigns no subsystems; reactions are grouped by the KEGG pathway of their KEGG reaction, so a group may be only a fragment of its pathway. Arrows are two-way because the pipeline did not curate directions.

reaction | equation | compartment | EC | gene rule | PMID
ATP:thiamine-diphosphate phosphotransferase | Thiamin triphosphate + ADP <-> ATP + Thiamine diphosphate | intracellular | 2.7.4.15, 2.7.6.2 | RO1_39470 | -
ATP:thiamine diphosphotransferase | H(+) + AMP + Thiamine diphosphate <-> ATP + Thiamine | intracellular | 2.7.6.2 | RO1_39470 | -
Thiamin-triphosphate phosphohydrolase | Thiamin triphosphate + H2O <-> H(+) + Thiamine diphosphate + phosphate | intracellular | 3.6.1.28 | RO1_39470 | -
L-cysteine:[ThiI] sulfurtransferase | L-cysteine zwitterion + [Enzyme]-cysteine <-> L-alanine zwitterion + [Enzyme]-S-sulfanylcysteine | intracellular | 2.8.1.7 | RO1_42280 | -
R07461 | [Enzyme]-S-sulfanylcysteine + C15813 <-> C15814 | intracellular | - | RO1_23050 | -
ATP:4-methyl-5-(2-hydroxyethyl)-thiazole 2-phosphotransferase | H(+) + ADP + 4-methyl-5-(2-phosphonatooxyethyl)thiazole(2-) <-> ATP + 5-(2-hydroxyethyl)-4-methylthiazole | intracellular | 2.7.1.50 | RO1_02410 | -
ATP:4-amino-2-methyl-5-phosphomethylpyrimidine phosphotransferase | 2-Methyl-4-amino-5-hydroxymethylpyrimidine diphosphate + ADP <-> ATP + 4-amino-2-methyl-5-phosphonatomethylpyrimidine(2-) | intracellular | 2.7.4.7 | RO1_10530 | -
ATP:4-amino-5-hydroxymethyl-2-methylpyrimidine 5-phosphotransferase | H(+) + ADP + 4-amino-2-methyl-5-phosphonatomethylpyrimidine(2-) <-> ATP + 4-amino-5-hydroxymethyl-2-methylpyrimidine | intracellular | 2.7.1.49 | RO1_10530 | -
R03472 | 4-amino-5-hydroxymethyl-2-methylpyrimidine <-> 5-amino-1-(5-phosphonato-D-ribosyl)imidazol-3-ium | intracellular | - | RO1_22500 | -
2-methyl-4-amino-5-hydroxymethylpyrimidine-diphosphate:4-methyl-5-(2-phosphoethyl)-thiazole 2-methyl-4-aminopyridine-5-methenyltransferase | H(+) + 2-Methyl-4-amino-5-hydroxymethylpyrimidine diphosphate + 4-methyl-5-(2-phosphonatooxyethyl)thiazole(2-) <-> diphosphate(3-) + thiamine(1+) monophosphate(2-) | intracellular | 2.5.1.3 | RO1_02400 or RO1_12680 | -
1-Deoxy-D-xylulose-5-phosphate pyruvate-lyase (carboxylating) | H(+) + pyruvate + D-glyceraldehyde 3-phosphate <-> CO(2) + 1-deoxy-D-xylulose 5-phosphate(2-) | intracellular | 2.2.1.7 | RO1_12460 | -

Genes: RO1_39470, RO1_23050, RO1_42280, RO1_22500, RO1_02410, RO1_10530, RO1_02400, RO1_12680, RO1_12460